GCF_001423055 (apachecolab/GEM-Generation-Pipeline): Pyrimidine catabolism
Organism: an organism or community that the file does not name
5 reactions and 4 genes.
The model file names no subsystems; reactions are grouped by the subsystem or pathway that their identifiers have in BiGG, VMH, KEGG or MetaCyc, so a group may be only a fragment of its pathway.

- 5,6-Dihydrothymine + H2O → 3-Ureidoisobutyrate + H+ in the cytosol. Dihydropyrimidinase (dihydrothymine) (EC 3.5.2.2), encoded by WP_055792725.1.
- 3-Ureidoisobutyrate + H2O + 2 H+ → D-3-Amino-isobutanoate + CO2 + Ammonium in the cytosol. Beta-ureidopropionase (D-3-amino-isobutanoate forming), encoded by WP_055792728.1 or WP_230673919.1.
- 5,6-dihydrouracil + NADP+ ⇌ H+ + NADPH + Uracil in the cytosol. Dihydrouracil dehydrogenase (NADP) (EC 1.3.1.2), encoded by WP_055789603.1.
- 5,6-Dihydrothymine + NADP+ ⇌ H+ + NADPH + Thymine in the cytosol. Dihydrothymin dehydrogenase (NADP) (EC 1.3.1.2), encoded by WP_055789603.1.
- N-Carbamoyl-beta-alanine + H2O + 2 H+ → Beta-Alanine + CO2 + Ammonium in the cytosol. B-ureidopropionase (EC 3.5.1.6), encoded by WP_055792728.1.

Genes: WP_055792728.1, WP_230673919.1, WP_055792725.1, WP_055789603.1